Cardiolipin Biosynthesis CL(i-13:0/i-22:0/i-13:0/i-19:0) (SMP0060318, PW061268)

Organism: Homo sapiens
Category: Disease

Description:
Cardiolipin (CL) is an important component of the inner mitochondrial membrane where it constitutes about 20% of the total lipid composition. It is essential for the optimal function of numerous enzymes that are involved in mitochondrial energy metabolism. (Wikipedia) Cardiolipin biosynthesis occurs mainly in the mitochondria, but there also exists an alternative synthesis route for CDP-diacylglycerol that takes place in the endoplasmic reticulum. This second route may supplement this pathway. All membrane-localized enzymes are coloured dark green in the image. First, dihydroxyacetone phosphate (or glycerone phosphate) from glycolysis is used by the cytosolic enzyme glycerol-3-phosphate dehydrogenase [NAD(+)] to synthesize sn-glycerol 3-phosphate. Second, the mitochondrial outer membrane enzyme glycerol-3-phosphate acyltransferase esterifies an acyl-group to the sn-1 position of sn-glycerol 3-phosphate to form 1-acyl-sn-glycerol 3-phosphate (lysophosphatidic acid or LPA). Third, the enzyme 1-acyl-sn-glycerol-3-phosphate acyltransferase converts LPA into phosphatidic acid (PA or 1,2-diacyl-sn-glycerol 3-phosphate) by esterifying an acyl-group to the sn-2 position of the glycerol backbone. PA is then transferred to the inner mitochondrial membrane to continue cardiolipin synthesis. Fourth, magnesium-dependent phosphatidate cytidylyltransferase catalyzes the conversion of PA into CDP-diacylglycerol. Fifth, CDP-diacylglycerol--glycerol-3-phosphate 3-phosphatidyltransferase synthesizes phosphatidylglycerophosphate (PGP). Sixth, phosphatidylglycerophosphatase and protein-tyrosine phosphatase dephosphorylates PGP to form phosphatidylglycerol (PG). Last, cardiolipin synthase catalyzes the synthesis of cardiolipin by transferring a phosphatidyl group from a second CDP-diacylglycerol to PG. It requires a divalent metal cation cofactor. Newly synthesized cardiolipins undergo remodeling, a process carried out by the enzyme tafazzin. A mutated tafazzin gene disrupts this post-synthetic remodeling and causes Barth syndrome (BTHS), an X-linked human disease (PMID: 16973164). BTHS patients seem to lack acyl specificity and consequently, many potential cardiolipin species can exist (PMID: 16226238).

Proteins:
Phosphatidate cytidylyltransferase 2 (CDS2, O95674); Cardiolipin synthase (CRLS1, Q9UJA2); CDP-diacylglycerol--glycerol-3-phosphate 3-phosphatidyltransferase, mitochondrial (PGS1, Q32NB8); Glycerol-3-phosphate acyltransferase 1, mitochondrial (GPAM, Q9HCL2); Glycerol-3-phosphate dehydrogenase [NAD(+)], cytoplasmic (GPD1, P21695); Phosphatidylglycerophosphatase and protein-tyrosine phosphatase 1 (PTPMT1, Q8WUK0); 1-acyl-sn-glycerol-3-phosphate acyltransferase epsilon (AGPAT5, Q9NUQ2)

Metabolites:
CDP-DG(i-13:0/i-19:0); CDP-DG(i-13:0/i-22:0); CL(i-13:0/i-22:0/i-13:0/i-19:0); Coenzyme A; Cytidine monophosphate; Cytidine triphosphate; Dihydroxyacetone phosphate; Glycerol 3-phosphate; Hydrogen Ion; Isodocosanoyl-CoA; Isotridecanoyl-CoA; LPA(i-13:0/0:0); NAD; NADH; PA(i-13:0/i-22:0); PG(i-13:0/i-22:0); PGP(i-13:0/i-22:0); Phosphate; Pyrophosphate; Water

Reactions and transport:
1. NADH + Dihydroxyacetone phosphate + Hydrogen Ion => NAD + Glycerol 3-phosphate; catalysed by Glycerol-3-phosphate dehydrogenase [NAD(+)], cytoplasmic (GPD1)
2. Isotridecanoyl-CoA + Glycerol 3-phosphate => Coenzyme A + LPA(i-13:0/0:0); catalysed by Glycerol-3-phosphate acyltransferase 1, mitochondrial (GPAM)
3. LPA(i-13:0/0:0) + Isodocosanoyl-CoA => Coenzyme A + PA(i-13:0/i-22:0); catalysed by 1-acyl-sn-glycerol-3-phosphate acyltransferase epsilon (AGPAT5)
4. Cytidine triphosphate + PA(i-13:0/i-22:0) => CDP-DG(i-13:0/i-22:0) + Pyrophosphate; catalysed by Phosphatidate cytidylyltransferase 2 (CDS2); EC 2.7.7.41
5. CDP-DG(i-13:0/i-22:0) + Glycerol 3-phosphate => Cytidine monophosphate + PGP(i-13:0/i-22:0); catalysed by CDP-diacylglycerol--glycerol-3-phosphate 3-phosphatidyltransferase, mitochondrial (PGS1); EC 2.7.8.5
6. Water + PGP(i-13:0/i-22:0) => PG(i-13:0/i-22:0) + Phosphate; catalysed by Phosphatidylglycerophosphatase and protein-tyrosine phosphatase 1 (PTPMT1)
7. PG(i-13:0/i-22:0) + CDP-DG(i-13:0/i-19:0) => Cytidine monophosphate + CL(i-13:0/i-22:0/i-13:0/i-19:0); catalysed by Cardiolipin synthase (CRLS1)

Linked pathways:
Glycolysis via Dihydroxyacetone phosphate

References:
PMID 16678169, PMID 21173190, PMID 22409430, PMID 18238778, PMID 16460752, PMID 24549054, PMID 7772607, PMID 14702039, PMID 17974005